I48 (AGStecher/OMM12-Resource): methylglyoxal degradation III
Organism: Bacteroides caecimuris
26 reactions and 1 gene.

reaction | equation | compartment | EC | gene rule | PMID
Glycerol:NAD+ oxidoreductase | NAD + Glycerol <=> H+ + NADH + D-Glyceraldehyde | cytosol | 1.1.1.21, 1.1.1.139 | QQR16209_1 | -
Glycerol:NADP+ oxidoreductase | NADP + Glycerol <=> H+ + NADPH + D-Glyceraldehyde | cytosol | 1.1.1.21, 1.1.1.139 | QQR16209_1 | -
Xylitol:NADP+ oxidoreductase | NADP + Xylitol <=> H+ + NADPH + Xylose | cytosol | 1.1.1.21, 1.1.1.139 | QQR16209_1 | -
L-Arabitol:NAD+ 1-oxidoreductase | NAD + L-Lyxitol <=> H+ + NADH + L-Arabinose | cytosol | 1.1.1.21, 1.1.1.139 | QQR16209_1 | -
L-Arabitol:NADP+ 1-oxidoreductase | NADP + L-Lyxitol <=> H+ + NADPH + L-Arabinose | cytosol | 1.1.1.21, 1.1.1.139 | QQR16209_1 | -
D-Glucitol:NADP+ 1-oxidoreductase | NADP + Sorbitol <=> H+ + D-Glucose + NADPH | cytosol | 1.1.1.21, 1.1.1.139 | QQR16209_1 | -
Propane-1,2-diol:NAD+ 1-oxidoreductase | NADP + 1,2-Propanediol <=> H+ + NADPH + Lactaldehyde | cytosol | 1.1.1.21, 1.1.1.139 | QQR16209_1 | -
Lactaldehyde:NAD+ 1-oxidoreductase | NAD + Lactaldehyde <=> H+ + NADH + 2-Oxopropanal | cytosol | 1.1.1.21, 1.1.1.139 | QQR16209_1 | -
(R)-Lactaldehyde:NAD+ oxidoreductase | NAD + D-Lactaldehyde <=> H+ + NADH + 2-Oxopropanal | cytosol | 1.1.1.21, 1.1.1.139 | - | -
Lactaldehyde:NAD+ 1-oxidoreductase | NAD + L-Lactaldehyde <=> H+ + NADH + 2-Oxopropanal | cytosol | 1.1.1.21, 1.1.1.139 | QQR16209_1 | -
Alditol:NAD+ 1-oxidoreductase | NAD + Alditol <=> H+ + NADH + Aldose | cytosol | 1.1.1.21, 1.1.1.139 | QQR16209_1 | -
Alditol:NADP+ 1-oxidoreductase | NADP + Alditol <=> H+ + NADPH + Aldose | cytosol | 1.1.1.21, 1.1.1.139 | QQR16209_1 | -
galactitol:NAD+ 1-oxidoreductase | H+ + NADH + Galactose <=> NAD + Dulcose | cytosol | 1.1.1.21, 1.1.1.139 | QQR16209_1 | -
galactitol:NADP+ 1-oxidoreductase | H+ + NADPH + Galactose <=> NADP + Dulcose | cytosol | 1.1.1.21, 1.1.1.139 | QQR16209_1 | -
galactitol:NAD+ 1-oxidoreductase | H+ + NADH + beta D-Galactose <=> NAD + Dulcose | cytosol | 1.1.1.21, 1.1.1.139 | QQR16209_1 | -
galactitol:NAD+ 1-oxidoreductase | H+ + NADH + alpha-D-Galactose <=> NAD + Dulcose | cytosol | 1.1.1.21, 1.1.1.139 | QQR16209_1 | -
galactitol:NADP+ 1-oxidoreductase | H+ + NADPH + beta D-Galactose <=> NADP + Dulcose | cytosol | 1.1.1.21, 1.1.1.139 | QQR16209_1 | -
galactitol:NADP+ 1-oxidoreductase | H+ + NADPH + alpha-D-Galactose <=> NADP + Dulcose | cytosol | 1.1.1.21, 1.1.1.139 | QQR16209_1 | -
xylitol:NADP+ oxidoreductase | NADP + Xylitol <=> H+ + NADPH + alpha-D-Xylose | cytosol | 1.1.1.21, 1.1.1.139 | QQR16209_1 | -
xylitol:NADP+ oxidoreductase | NADP + Xylitol <=> H+ + NADPH + beta-D-Xylose | cytosol | 1.1.1.21, 1.1.1.139 | QQR16209_1 | -
L-Arabitol:NAD+ 1-oxidoreductase | NAD + L-Lyxitol <=> H+ + NADH + beta-L-Arabinose | cytosol | 1.1.1.21, 1.1.1.139 | QQR16209_1 | -
L-Arabitol:NADP+ 1-oxidoreductase | NADP + L-Lyxitol <=> H+ + NADPH + beta-L-Arabinose | cytosol | 1.1.1.21, 1.1.1.139 | QQR16209_1 | -
L-Arabitol:NAD+ 1-oxidoreductase | NAD + L-Lyxitol <=> H+ + NADH + alpha-L-Arabinose | cytosol | 1.1.1.21, 1.1.1.139 | QQR16209_1 | -
L-Arabitol:NADP+ 1-oxidoreductase | NADP + L-Lyxitol <=> H+ + NADPH + alpha-L-Arabinose | cytosol | 1.1.1.21, 1.1.1.139 | QQR16209_1 | -
Propane-1,2-diol:NAD+ 1-oxidoreductase | NADP + (2S)-propane-1,2-diol <=> H+ + NADPH + L-Lactaldehyde | cytosol | 1.1.1.21, 1.1.1.139 | QQR16209_1 | -
Propane-1,2-diol:NAD+ 1-oxidoreductase | NADP + (R)-1,2-Propanediol <=> H+ + NADPH + D-Lactaldehyde | cytosol | 1.1.1.21, 1.1.1.139 | QQR16209_1 | -